Transport, Outer Membrane in Escherichia coli str. K-12 substr. MG1655
Subsystem of OFructModel (HelgeMonsson/MasterThesis), a genome-scale metabolic model of Escherichia coli str. K-12 substr. MG1655. It holds 57 reactions and 27 genes.
The model file names no subsystems; reactions are grouped by the subsystem or pathway that their identifiers have in BiGG, VMH, KEGG or MetaCyc, so a group may be only a fragment of its pathway.

1. 1,4-alpha-D-glucan transport via diffusion (extracellular to periplasm) irreversible (14GLUCANtexi), EC 2.4.1.161
   1,4-alpha-D-glucan [extracellular space] -> 1,4-alpha-D-glucan [periplasm]
   Genes: lamB [b4036]

2. 2-Deoxy-D-glucose transport via diffusion (extracellular) (2DGLCtex)
   2 Deoxy D glucose [extracellular space] <-> 2 Deoxy D glucose [periplasm]
   Genes: ompN [b1377] or phoE [b0241] or ompC [b2215] or ompF [b0929]

3. P-aminobenzoyl glutamate transport via diffusion (extracellular to periplasm) (4ABZGLUtex)
   4-aminobenzoyl-glutamate [extracellular space] <-> 4-aminobenzoyl-glutamate [periplasm]
   Genes: phoE [b0241] or ompN [b1377] or ompC [b2215] or ompF [b0929]

4. N-acetylneuraminate transport via diffusion (extracellular to periplasm) (ACNAMtex)
   N-Acetylneuraminate [extracellular space] <-> N-Acetylneuraminate [periplasm]
   Genes: nanC [b4311] or ompF [b0929] or ompC [b2215]

5. Adenosine transport via diffusion (extracellular to periplasm) (ADNtex)
   Adenosine [extracellular space] <-> Adenosine [periplasm]
   Genes: tsx [b0411]

6. Adenosylcobalimin transport via ton system (extermal) (ADOCBLtonex)
   Adenosylcobalamin [extracellular space] + H+ [periplasm] -> Adenosylcobalamin [periplasm] + H+ [cytosol]
   Genes: tonB [b1252] and exbD [b3005] and exbB [b3006] and btuB [b3966]

7. Ai2 transport, outer membrane (AI2tex)
   (2R,4S)-2-methyl-2,3,3,4-tetrahydroxytetrahydrofuran [extracellular space] <-> (2R,4S)-2-methyl-2,3,3,4-tetrahydroxytetrahydrofuran [periplasm]
   Genes: ompC [b2215] or ompF [b0929] or phoE [b0241] or ompN [b1377]

8. Aerobactin secretion (to extracellular) (ARBTNtex)
   Aerobactin minus Fe3 [periplasm] + H+ [periplasm] -> Aerobactin minus Fe3 [extracellular space] + H+ [cytosol]

9. Aerobactin transport via ton system (extracellular) (ARBTNtonex)
   Aerobactin [extracellular space] + H+ [periplasm] -> Aerobactin [periplasm] + H+ [cytosol]

10. Cobinamide transport via ton system (extermal) (CBItonex)
   Cobinamide [extracellular space] + H+ [periplasm] -> Cobinamide [periplasm] + H+ [cytosol]
   Genes: tonB [b1252] and exbD [b3005] and exbB [b3006] and btuB [b3966]

11. Cob(1)alamin transport via ton system (extermal) (CBL1tonex)
   Cob(I)alamin [extracellular space] + H+ [periplasm] -> Cob(I)alamin [periplasm] + H+ [cytosol]
   Genes: tonB [b1252] and exbD [b3005] and exbB [b3006] and btuB [b3966]

12. Methane Transport(extracellular via diffusion) (CH4tex)
   Methane [extracellular space] <-> Methane [periplasm]

13. Chloramphenicol transport via TolC system (CMtpp)
   Chloramphenicol [periplasm] + H+ [periplasm] -> Chloramphenicol [extracellular space] + H+ [cytosol]
   Genes: (acrA [b0463] and tolC [b3035] and acrD [b2470]) or (acrA [b0463] and tolC [b3035] and acrB [b0462])

14. Coprogen transport via ton system (extracellular) (CPGNtonex)
   Coprogen [extracellular space] + H+ [periplasm] -> Coprogen [periplasm] + H+ [cytosol]
   Genes: fhuE [b1102] and tonB [b1252] and exbD [b3005] and exbB [b3006]

15. Cesium transport via diffusion (CS1tex)
   Cesium ion [extracellular space] <-> Cesium ion [periplasm]
   Genes: ompF [b0929] or ompC [b2215] or phoE [b0241] or ompN [b1377]

16. Copper transport out via proton antiport (CUt3)
   Cu+ [cytosol] + H+ [extracellular space] -> Cu+ [extracellular space] + H+ [cytosol]
   Genes: cusC [b0572] and cusB [b0574] and cusF [b0573] and cusA [b0575]

17. Deoxyadenosine transport via diffusion (extracellular to periplasm) (DADNtex)
   Deoxyadenosine [extracellular space] <-> Deoxyadenosine [periplasm]
   Genes: tsx [b0411]

18. Deoxycytidine transport via diffusion (extracellular to periplasm) (DCYTtex)
   Deoxycytidine [extracellular space] <-> Deoxycytidine [periplasm]
   Genes: tsx [b0411]

19. Fatty acid (dodecanoate) transport via facilitated irreversible diffusion (extracellular to periplasm) (DDCAtexi)
   Dodecanoate (n-C12:0) [extracellular space] -> Dodecanoate (n-C12:0) [periplasm]
   Genes: fadL [b2344]

20. 2,3-dihydroxypropane 1-sulfonate transport via diffusion (DHPStex)
   2,3-Dihydroxypropane-1-sulfonate [extracellular space] <-> 2,3-Dihydroxypropane-1-sulfonate [periplasm]
   Genes: ompL [b3875]

21. Doxorubicin transport via TolC system (DOXRBCNtpp)
   Doxorubicin [periplasm] + H+ [periplasm] -> Doxorubicin [extracellular space] + H+ [cytosol]
   Genes: (acrA [b0463] and tolC [b3035] and acrB [b0462]) or (acrA [b0463] and tolC [b3035] and acrD [b2470])

22. Deoxyuridine transport via diffusion (extracellular to periplasm) (DURItex)
   Deoxyuridine [extracellular space] <-> Deoxyuridine [periplasm]
   Genes: tsx [b0411]

23. FAD transport, outer membrane (FADtex)
   FAD [periplasm] <-> FAD [extracellular space]
   Genes: phoE [b0241] or ompC [b2215] or ompN [b1377] or ompF [b0929]

24. Ferric-dicitrate transport via ton system (extracellular) (FE3DCITtonex)
   Fe(III)dicitrate [extracellular space] + H+ [periplasm] -> Fe(III)dicitrate [periplasm] + H+ [cytosol]
   Genes: tonB [b1252] and exbD [b3005] and exbB [b3006] and fecA [b4291]

25. Ferric 2,3-dihydroxybenzoylserine transport via ton system (extracellular) (FE3DHBZStonex)
   Ferric 2,3-dihydroxybenzoylserine [extracellular space] + H+ [periplasm] -> Ferric 2,3-dihydroxybenzoylserine [periplasm] + H+ [cytosol]
   Genes: (tonB [b1252] and exbD [b3005] and exbB [b3006] and fiu [b0805]) or (tonB [b1252] and exbD [b3005] and exbB [b3006] and cirA [b2155])

26. Fe(III)hydroxamine transport via ton system (extracellular) (FE3HOXtonex)
   Fe(III)hydroxamate [extracellular space] + H+ [periplasm] -> Fe(III)hydroxamate [periplasm] + H+ [cytosol]
   Genes: tonB [b1252] and exbD [b3005] and exbB [b3006] and fhuA [b0150]

27. Ferrichrome transport via ton system (extracellular) (FECRMtonex)
   Ferrichrome [extracellular space] + H+ [periplasm] -> Ferrichrome [periplasm] + H+ [cytosol]
   Genes: tonB [b1252] and exbD [b3005] and exbB [b3006] and fhuA [b0150]

28. Fe-enterobactin transport via ton system (extracellular) (FEENTERtonex)
   Fe-enterobactin [extracellular space] + H+ [periplasm] -> Fe-enterobactin [periplasm] + H+ [cytosol]
   Genes: fepA [b0584] and tonB [b1252] and exbD [b3005] and exbB [b3006]

29. Ferroxamine transport via ton system (extracellular) (FEOXAMtonex)
   Generic ferrioxamine-Fe-III [extracellular space] + H+ [periplasm] -> Generic ferrioxamine-Fe-III [periplasm] + H+ [cytosol]
   Genes: fhuA [b0150] and tonB [b1252] and exbD [b3005] and exbB [b3006]

30. FMN transport, outer membrane (FMNtex)
   FMN [periplasm] <-> FMN [extracellular space]
   Genes: ompF [b0929] or phoE [b0241] or ompC [b2215] or ompN [b1377]

31. Fusidic acid transport via TolC system (FUSAtpp)
   Fusidic acid [periplasm] + H+ [periplasm] -> Fusidic acid [extracellular space] + H+ [cytosol]
   Genes: (acrA [b0463] and tolC [b3035] and acrB [b0462]) or (acrA [b0463] and tolC [b3035] and acrD [b2470])

32. Glucose transport via diffusion (extracellular to periplasm) (GLCtex_copy2)
   D-Glucose [extracellular space] <-> D-Glucose [periplasm]
   Genes: phoE [b0241] or ompF [b0929] or ompN [b1377] or ompC [b2215]

33. Guanine transport via diffusion (extracellular to periplasm) (GUAtex)
   Guanine [extracellular space] <-> Guanine [periplasm]
   Genes: tsx [b0411]

34. Hexadecanoate transport via facilitated irreversible diffusion (extracellular to periplasm) (HDCAtexi)
   Hexadecanoate (n-C16:0) [extracellular space] -> Hexadecanoate (n-C16:0) [periplasm]
   Genes: fadL [b2344]

35. Hexadecenoate transport via facilitated irreversible diffusion (extracellular to periplasm) (HDCEAtexi)
   Hexadecenoate (n-C16:1) [extracellular space] -> Hexadecenoate (n-C16:1) [periplasm]
   Genes: fadL [b2344]

36. Inosine transport via diffusion (extracellular to periplasm) (INStex)
   Inosine [extracellular space] <-> Inosine [periplasm]
   Genes: tsx [b0411]

37. Maltohexaose transport via diffusion (extracellular to periplasm) irreversible (MALTHXtexi)
   Maltohexaose [extracellular space] -> Maltohexaose [periplasm]
   Genes: lamB [b4036]

38. MaltopentaoseMaltotriose transport via diffusion (extracellular to periplasm) irreversible (MALTPTtexi)
   Maltopentaose [extracellular space] -> Maltopentaose [periplasm]
   Genes: lamB [b4036]

39. Maltotriose transport via diffusion (extracellular to periplasm) irreversible (MALTTRtexi)
   Maltotriose [extracellular space] -> Maltotriose [periplasm]
   Genes: lamB [b4036]

40. MaltotetraoseMaltotriose transport via diffusion (extracellular to periplasm) irreversible (MALTTTRtexi)
   Maltotetraose [extracellular space] -> Maltotetraose [periplasm]
   Genes: lamB [b4036]

41. MaltoseMaltotriose transport via diffusion (extracellular to periplasm) irreversible (MALTtexi)
   Maltose [extracellular space] -> Maltose [periplasm]
   Genes: lamB [b4036]

42. Methylphosphonic acid transport via diffusion (extracellular to periplasm) (MEPNtex)
   Methylphosphonic acid [extracellular space] <-> Methylphosphonic acid [periplasm]
   Genes: ompF [b0929] or phoE [b0241] or ompC [b2215] or ompN [b1377]

43. 1-O-methyl-Beta-D-glucuronate via diffusion (extracellular) (METGLCURtex)
   1-O-methyl-Beta-D-glucuronate [extracellular space] <-> 1-O-methyl-Beta-D-glucuronate [periplasm]
   Genes: ompN [b1377] or phoE [b0241] or ompC [b2215] or ompF [b0929]

44. Minocycline transport via TolC system (MINCYCtpp)
   H+ [periplasm] + Minocycline [periplasm] -> H+ [cytosol] + Minocycline [extracellular space]
   Genes: (acrA [b0463] and tolC [b3035] and acrD [b2470]) or (acrA [b0463] and tolC [b3035] and acrB [b0462])

45. Myo-inositol phosphate transport via diffusion (extracellular to periplasm) (MINOHPtexi)
   Myo-Inositol hexakisphosphate [extracellular space] -> Myo-Inositol hexakisphosphate [periplasm]

46. Octadecanoate transport via facilitated irreversible diffusion (extracellular to periplasm) (OCDCAtexi)
   Octadecanoate (n-C18:0) [extracellular space] -> Octadecanoate (n-C18:0) [periplasm]
   Genes: fadL [b2344]

47. Octadecenoate (n-C18:1) transport via facilitated irreversible diffusion (extracellular to periplasm) (OCDCEAtexi)
   Octadecenoate (n-C18:1) [extracellular space] -> Octadecenoate (n-C18:1) [periplasm]
   Genes: fadL [b2344]

48. Protoheme transport irreversible out via diffusion (periplasm to extracellular) (PHEMEtiex)
   Protoheme [periplasm] -> Protoheme [extracellular space]

49. Sulphoquinovose transport via diffusion (SQtex)
   Sulphoquinovose [extracellular space] <-> Sulphoquinovose [periplasm]
   Genes: ompL [b3875]

50. Tetradecanoate transport via facilitated irreversible diffusion (extracellular to periplasm) (TTDCAtexi)
   Tetradecanoate (n-C14:0) [extracellular space] -> Tetradecanoate (n-C14:0) [periplasm]
   Genes: fadL [b2344]

51. Tetradecenoate transport via facilitated irreversible diffusion (extracellular to periplasm) (TTDCEAtexi)
   Tetradecenoate (n-C14:1) [extracellular space] -> Tetradecenoate (n-C14:1) [periplasm]
   Genes: fadL [b2344]

52. Tetracycline transport via TolC system (TTRCYCtpp)
   H+ [periplasm] + Tetracycline [periplasm] -> H+ [cytosol] + Tetracycline [extracellular space]
   Genes: (acrA [b0463] and tolC [b3035] and acrD [b2470]) or (acrA [b0463] and tolC [b3035] and acrB [b0462])

53. Uridine transport via diffusion (extracellular to periplasm) (URItex)
   Uridine [extracellular space] <-> Uridine [periplasm]
   Genes: tsx [b0411]

54. Novobiocin transport via diffusion (extracellular to periplasm) (NOVBCNtex)
   Novobiocin [extracellular space] <-> Novobiocin [periplasm]
   Genes: none (spontaneous)

55. Novobiocin transport via TolC system (NOVBCNtpp)
   H+ [periplasm] + Novobiocin [periplasm] -> H+ [cytosol] + Novobiocin [extracellular space]
   Genes: (acrA [b0463] and tolC [b3035] and acrD [b2470]) or (acrA [b0463] and tolC [b3035] and acrB [b0462])

56. Rifampin transport via diffusion (extracellular to periplasm) (RFAMPtex)
   Rifampin [extracellular space] <-> Rifampin [periplasm]
   Genes: none (spontaneous)

57. Rifampin transport via TolC system (RFAMPtpp)
   H+ [periplasm] + Rifampin [periplasm] -> H+ [cytosol] + Rifampin [extracellular space]
   Genes: (acrA [b0463] and tolC [b3035] and acrB [b0462]) or (acrA [b0463] and tolC [b3035] and acrD [b2470])